HS (PaulineGHG/aucomana): pyrimidine deoxyribonucleotides de novo biosynthesis II
Organism: an organism or community that the file does not name
7 reactions and 10 genes.

- formate + CTP + H+ => dCTP + CO2 + H2O in the cytosol. anaerobic ribonucleoside-triphosphate reductase, encoded by EcHS_A4492.
- H+ + dCTP + H2O => ammonium + dUTP in the cytosol. deoxycytidine triphosphate deaminase, encoded by EcHS_A2205.
- dUTP + H2O => H+ + dUMP + diphosphate in the cytosol. dUTP diphosphatase, encoded by EcHS_A3849.
- a 5,10-methylenetetrahydrofolate + dUMP => dTMP + a 7,8-dihydrofolate in the cytosol. thymidylate synthase, encoded by (EcHS_A2973) or (EcHS_A4071).
- ATP + dTMP => ADP + dTDP in the cytosol. appr-1-p processing enzyme domain protein, encoded by (EcHS_A1220) or (EcHS_A1219) or (EcHS_A1202) or (EcHS_A1166).
- dTDP + ATP => dTTP + ADP in the cytosol. nucleoside diphosphate kinase, encoded by EcHS_A2669.
- formate + UTP + H+ => dUTP + CO2 + H2O in the cytosol. anaerobic ribonucleoside-triphosphate reductase, encoded by EcHS_A4492.

Genes: EcHS_A2205, EcHS_A2669, EcHS_A1220, EcHS_A1219, EcHS_A1202, EcHS_A1166, EcHS_A3849, EcHS_A4492, EcHS_A2973, EcHS_A4071